Glycolysis/gluconeogenesis in Streptococcus pneumoniae SP9 BS68
Subsystem of AGORA2 Streptococcus pneumoniae SP9 BS68, a genome-scale metabolic model of Streptococcus pneumoniae SP9 BS68, version 2.01. It holds 30 reactions and 28 genes.

reaction | equation | compartment | EC | gene rule | PMID
6-phospho-beta-glucosidase | H2O + Salicin 6-phosphate -> 2-(Hydroxymethyl)phenol + D-Glucose 6-phosphate | cytosol | 3.2.1.86 | CGSSP9BS68_RS14705 or CGSSP9BS68_RS14450 | -
alpha-D-Glucose 6-phosphate ketol-isomerase | D-Glucose 6-phosphate <-> beta-D-glucose 6-phosphate | cytosol | 5.3.1.9 | CGSSP9BS68_RS13605 | -
beta-D-Glucose 6-phosphate ketol-isomerase | beta-D-glucose 6-phosphate <-> D-Fructose 6-phosphate | cytosol | 5.3.1.9 | CGSSP9BS68_RS13605 | -
Phosphofructokinase | ATP + D-Fructose 6-phosphate -> ADP + D-Fructose 1,6-bisphosphate + H+ | cytosol | 2.7.1.11 | 406558.6.864_22.peg | -
Fructose-Bisphosphate Aldolase | D-Fructose 1,6-bisphosphate <-> Dihydroxyacetone phosphate + Glyceraldehyde 3-phosphate | cytosol | 4.1.2.13 | 406558.6.298_5.peg | -
Triose-Phosphate Isomerase | Dihydroxyacetone phosphate <-> Glyceraldehyde 3-phosphate | cytosol | 5.3.1.1 | 406558.6.1177_45.peg | -
glyceraldehyde-3-phosphate dehydrogenase (NADP+) irreversible | Glyceraldehyde 3-phosphate + H2O + NADP+ -> 3-Phospho-D-glycerate + 2 H+ + NADPH | cytosol | - | CGSSP9BS68_RS22105 | -
Phosphoglycerate Kinase | 3-Phospho-D-glycerate + ATP <-> 3-Phospho-D-glyceroyl phosphate + ADP | cytosol | 2.7.2.3 | 406558.6.1249_30.peg | -
Glyceraldehyde-3-Phosphate Dehydrogenase | Glyceraldehyde 3-phosphate + NAD+ + phosphate <-> 3-Phospho-D-glyceroyl phosphate + H+ + NADH | cytosol | 1.2.1.12, 1.2.1.59 | - | -
D-Glyceraldehyde-3-phosphate:NADP+ oxidoreductase(phosphorylating) | Glyceraldehyde 3-phosphate + NADP+ + phosphate <-> 3-Phospho-D-glyceroyl phosphate + H+ + NADPH | cytosol | 1.2.1.13, 1.2.1.59 | 406558.6.1957_12.peg | -
Phosphoglycerate Mutase | D-Glycerate 2-phosphate <-> 3-Phospho-D-glycerate | cytosol | 5.4.2.1, 5.4.2.11, 5.4.2.12 | 406558.6.1448_33.peg | -
Glucose-6-Phosphate Isomerase | D-Glucose 6-phosphate <-> D-Fructose 6-phosphate | cytosol | 5.3.1.9 | 406558.6.152_27.peg | -
Phosphoglucomutase | D-Glucose 1-phosphate <-> D-Glucose 6-phosphate | cytosol | 5.4.2.2, 5.4.2.5, 5.4.2.8 | CGSSP9BS68_RS15570 | -
Salicin 6 phosphate glucohydrolase | H2O + Salicin 6-phosphate -> 2-(Hydroxymethyl)phenol + beta-D-glucose 6-phosphate | cytosol | 3.2.1.86 | CGSSP9BS68_RS14705 or CGSSP9BS68_RS14450 | -
Arbutin 6-phosphate glucohydrolase | Arbutin 6-phosphate + H2O -> D-Glucose 6-phosphate + Hydroquinone | cytosol | 3.2.1.86 | CGSSP9BS68_RS14705 or CGSSP9BS68_RS14450 | -
Arbutin 6-phosphate glucohydrolase | Arbutin 6-phosphate + H2O -> beta-D-glucose 6-phosphate + Hydroquinone | cytosol | 3.2.1.86 | CGSSP9BS68_RS14705 or CGSSP9BS68_RS14450 | -
Acetyl Coenzyme A Synthetase | Acetate + ATP + CoA -> Acetyl-CoA + AMP + Diphosphate | cytosol | 6.2.1.1 | - | -
pyruvate dehydrogenase (dihydrolipoamide) reversible | S-Acetyldihydrolipoamide + CoA <-> Acetyl-CoA + dihydrolipoamide | cytosol | 2.3.1.12 | CGSSP9BS68_RS21960 | -
pyruvate dehydrogenase (dihydrolipoamide dehydrogenase) | dihydrolipoamide + NAD+ -> H+ + lipoamide + NADH | cytosol | 1.8.1.4 | CGSSP9BS68_RS21955 or CGSSP9BS68_RS18375 | -
alcohol dehydrogenase (ethanol) | Ethanol + NAD+ <-> Acetaldehyde + H+ + NADH | cytosol | 1.1.1.1, 1.1.1.71 | CGSSP9BS68_RS22455 or CGSSP9BS68_RS13910 or CGSSP9BS68_RS18145 | -
6-phospho-beta-glucosidase | 6-Phospho-beta-D-glucosyl-(1,4)-D-glucose + H2O -> D-Glucose 6-phosphate + D-glucose | cytosol | 3.2.1.86 | CGSSP9BS68_RS14450 or CGSSP9BS68_RS14705 | -
aldose 1-epimerase (glucose), reversible | beta D-glucose <-> D-glucose | cytosol | 5.1.3.3 | CGSSP9BS68_RS20135 | -
Hexokinase (D-Glucose:ATP) | ATP + D-glucose -> ADP + D-Glucose 6-phosphate + H+ | cytosol | 2.7.1.1, 2.7.1.2 | CGSSP9BS68_RS14055 | -
Enolase | D-Glycerate 2-phosphate <-> H2O + Phosphoenolpyruvate | cytosol | 4.2.1.11 | 406558.6.1966_3.peg | -
Pyruvate Kinase | ADP + H+ + Phosphoenolpyruvate -> ATP + Pyruvate | cytosol | 2.7.1.40 | 406558.6.863_36.peg | -
L-Lactate Dehydrogenase | L-lactate + NAD+ <-> H+ + NADH + Pyruvate | cytosol | 1.1.1.27 | CGSSP9BS68_RS19865 | -
fructose-1-phosphate kinase | ATP + D-Fructose 1-phosphate -> ADP + D-Fructose 1,6-bisphosphate + H+ | cytosol | 2.7.1.56 | CGSSP9BS68_RS23370 and CGSSP9BS68_RS19440 | -
glucose-1-phosphate adenylyltransferase | ATP + D-Glucose 1-phosphate + H+ -> ADP alpha-D-glucoside(2-) + Diphosphate | cytosol | 2.7.7.27 | CGSSP9BS68_RS12720 and CGSSP9BS68_RS12725 | -
ATPD-glucose 6-phosphotransferase | ATP + beta D-glucose -> ADP + beta-D-glucose 6-phosphate + H+ | cytosol | 2.7.1.1 | CGSSP9BS68_RS14055 | -
Phosphofructokinase | ATP + D-Tagatose 6-phosphate -> ADP + H+ + D-Tagatose 1,6-biphosphate | cytosol | 2.7.1.11 | (CGSSP9BS68_RS19440 and CGSSP9BS68_RS23370) or CGSSP9BS68_RS17015 | -